Reactions with no subsystem in Saccharomyces cerevisiae S288C (part 55 of 103)
Subsystem of RBA model of TFA model of The Consensus Genome-Scale Metabolic Model of Yeast (SchubertP/DeleteriousGenes), a genome-scale metabolic model of Saccharomyces cerevisiae S288C. It holds 8844 reactions and 1384 genes.

- 0.054 Ala-tRNA(Ala) + 1.376 GTP + 2.064 H2O + 0.009 Cys-tRNA(Cys) + 0.038 Asp-tRNA(Asp) + 0.056 Glu-tRNA(Glu) + 0.032 Phe-tRNA(Phe) + 0.039 Gly-tRNA(Gly) + 0.013 His-tRNA(His) + 0.038 Ile-tRNA(Ile) + 0.06 Lys-tRNA(Lys) + 0.048 Leu-tRNA(Leu) + 0.014 Met-tRNA(Met) + 0.025 Asn-tRNA(Asn) + 0.037 Pro-tRNA(Pro) + 0.031 Gln-tRNA(Gln) + 0.026 Arg-tRNA(Arg) + 0.047 Ser-tRNA(Ser) + 0.033 Thr-tRNA(Thr) + 0.055 Val-tRNA(Val) + 0.012 Trp-tRNA(Trp) + 0.021 Tyr-tRNA(Tyr) + 0.688 ATP → 0.054 tRNA(Ala) + 1.376 GDP + 2.064 phosphate + 2.752 H+ + 0.009 tRNA(Cys) + 0.038 tRNA(Asp) + 0.056 tRNA(Glu) + 0.032 tRNA(Phe) + 0.039 tRNA(Gly) + 0.013 tRNA(His) + 0.038 tRNA(Ile) + 0.06 tRNA(Lys) + 0.048 tRNA(Leu) + 0.014 tRNA(Met) + 0.025 tRNA(Asn) + 0.037 tRNA(Pro) + 0.031 tRNA(Gln) + 0.026 tRNA(Arg) + 0.047 tRNA(Ser) + 0.033 tRNA(Thr) + 0.055 tRNA(Val) + 0.012 tRNA(Trp) + 0.021 tRNA(Tyr) + 0.688 capacity pm_translation + 0.688 ADP + 0.0344 capacity pm_folding + macromolecule YHR020W (P38708) in the cytoplasm. production reaction for YHR020W (µmol), no gene assigned.
- macromolecule YHR020W (P38708) [cytoplasm] + 34.5864 fwd efficiency PROTRS_enzyme [cytoplasm] → 0.688 compartment density for c [cytoplasm] + 0.688 compartment density for cell [cell]. PROTRS_enzyme concentration (µmol), encoded by YHR020W.
- 0.027 Ala-tRNA(Ala) + 0.714 GTP + 1.071 H2O + 0.008 Cys-tRNA(Cys) + 0.017 Asp-tRNA(Asp) + 0.02 Glu-tRNA(Glu) + 0.01 Phe-tRNA(Phe) + 0.028 Gly-tRNA(Gly) + 0.004 His-tRNA(His) + 0.024 Ile-tRNA(Ile) + 0.013 Lys-tRNA(Lys) + 0.04 Leu-tRNA(Leu) + 0.007 Met-tRNA(Met) + 0.017 Asn-tRNA(Asn) + 0.029 Pro-tRNA(Pro) + 0.014 Gln-tRNA(Gln) + 0.017 Arg-tRNA(Arg) + 0.024 Ser-tRNA(Ser) + 0.022 Thr-tRNA(Thr) + 0.023 Val-tRNA(Val) + 0.002 Trp-tRNA(Trp) + 0.011 Tyr-tRNA(Tyr) + 0.357 ATP → 0.027 tRNA(Ala) + 0.714 GDP + 1.071 phosphate + 1.428 H+ + 0.008 tRNA(Cys) + 0.017 tRNA(Asp) + 0.02 tRNA(Glu) + 0.01 tRNA(Phe) + 0.028 tRNA(Gly) + 0.004 tRNA(His) + 0.024 tRNA(Ile) + 0.013 tRNA(Lys) + 0.04 tRNA(Leu) + 0.007 tRNA(Met) + 0.017 tRNA(Asn) + 0.029 tRNA(Pro) + 0.014 tRNA(Gln) + 0.017 tRNA(Arg) + 0.024 tRNA(Ser) + 0.022 tRNA(Thr) + 0.023 tRNA(Val) + 0.002 tRNA(Trp) + 0.011 tRNA(Tyr) + 0.357 capacity pm_translation + 0.357 ADP + 0.01785 capacity pm_folding + macromolecule YHR025W (P17423) in the cytoplasm. production reaction for YHR025W (µmol), no gene assigned.
- macromolecule YHR025W (P17423) [cytoplasm] + 23.2546 fwd efficiency HSK_enzyme [cytoplasm] → 0.357 compartment density for c [cytoplasm] + 0.357 compartment density for cell [cell]. HSK_enzyme concentration (µmol), encoded by THR1 [YHR025W].
- 0.021 Ala-tRNA(Ala) [cytoplasm] + 0.426 GTP [cytoplasm] + 0.639 H2O [cytoplasm] + 0.003 Cys-tRNA(Cys) [cytoplasm] + 0.006 Asp-tRNA(Asp) [cytoplasm] + 0.005 Glu-tRNA(Glu) [cytoplasm] + 0.013 Phe-tRNA(Phe) [cytoplasm] + 0.024 Gly-tRNA(Gly) [cytoplasm] + 0.002 His-tRNA(His) [cytoplasm] + 0.025 Ile-tRNA(Ile) [cytoplasm] + 0.01 Lys-tRNA(Lys) [cytoplasm] + 0.025 Leu-tRNA(Leu) [cytoplasm] + 0.006 Met-tRNA(Met) [cytoplasm] + 0.007 Asn-tRNA(Asn) [cytoplasm] + 0.002 Pro-tRNA(Pro) [cytoplasm] + 0.001 Gln-tRNA(Gln) [cytoplasm] + 0.003 Arg-tRNA(Arg) [cytoplasm] + 0.02 Ser-tRNA(Ser) [cytoplasm] + 0.011 Thr-tRNA(Thr) [cytoplasm] + 0.017 Val-tRNA(Val) [cytoplasm] + 0.003 Trp-tRNA(Trp) [cytoplasm] + 0.009 Tyr-tRNA(Tyr) [cytoplasm] + 0.213 ATP [cytoplasm] → 0.021 tRNA(Ala) [cytoplasm] + 0.426 GDP [cytoplasm] + 0.639 phosphate [cytoplasm] + 0.852 H+ [cytoplasm] + 0.003 tRNA(Cys) [cytoplasm] + 0.006 tRNA(Asp) [cytoplasm] + 0.005 tRNA(Glu) [cytoplasm] + 0.013 tRNA(Phe) [cytoplasm] + 0.024 tRNA(Gly) [cytoplasm] + 0.002 tRNA(His) [cytoplasm] + 0.025 tRNA(Ile) [cytoplasm] + 0.01 tRNA(Lys) [cytoplasm] + 0.025 tRNA(Leu) [cytoplasm] + 0.006 tRNA(Met) [cytoplasm] + 0.007 tRNA(Asn) [cytoplasm] + 0.002 tRNA(Pro) [cytoplasm] + 0.001 tRNA(Gln) [cytoplasm] + 0.003 tRNA(Arg) [cytoplasm] + 0.02 tRNA(Ser) [cytoplasm] + 0.011 tRNA(Thr) [cytoplasm] + 0.017 tRNA(Val) [cytoplasm] + 0.003 tRNA(Trp) [cytoplasm] + 0.009 tRNA(Tyr) [cytoplasm] + 0.213 capacity pm_translation [cytoplasm] + 0.213 ADP [cytoplasm] + 0.01065 capacity pm_folding [cytoplasm] + macromolecule YHR026W (P23968) [vacuole]. production reaction for YHR026W (µmol), no gene assigned.
- 0.047 Ala-tRNA(Ala) [cytoplasm] + 1.15 GTP [cytoplasm] + 2.3 H2O [cytoplasm] + 0.005 Cys-tRNA(Cys) [cytoplasm] + 0.034 Asp-tRNA(Asp) [cytoplasm] + 0.031 Glu-tRNA(Glu) [cytoplasm] + 0.034 Phe-tRNA(Phe) [cytoplasm] + 0.039 Gly-tRNA(Gly) [cytoplasm] + 0.009 His-tRNA(His) [cytoplasm] + 0.034 Ile-tRNA(Ile) [cytoplasm] + 0.042 Lys-tRNA(Lys) [cytoplasm] + 0.044 Leu-tRNA(Leu) [cytoplasm] + 0.012 Met-tRNA(Met) [cytoplasm] + 0.031 Asn-tRNA(Asn) [cytoplasm] + 0.03 Pro-tRNA(Pro) [cytoplasm] + 0.023 Gln-tRNA(Gln) [cytoplasm] + 0.021 Arg-tRNA(Arg) [cytoplasm] + 0.041 Ser-tRNA(Ser) [cytoplasm] + 0.028 Thr-tRNA(Thr) [cytoplasm] + 0.035 Val-tRNA(Val) [cytoplasm] + 0.006 Trp-tRNA(Trp) [cytoplasm] + 0.029 Tyr-tRNA(Tyr) [cytoplasm] + 1.15 ATP [cytoplasm] + 0.575 ATP [mitochondrion] + 0.575 H2O [mitochondrion] → 0.047 tRNA(Ala) [cytoplasm] + 1.15 GDP [cytoplasm] + 2.3 phosphate [cytoplasm] + 2.875 H+ [cytoplasm] + 0.005 tRNA(Cys) [cytoplasm] + 0.034 tRNA(Asp) [cytoplasm] + 0.031 tRNA(Glu) [cytoplasm] + 0.034 tRNA(Phe) [cytoplasm] + 0.039 tRNA(Gly) [cytoplasm] + 0.009 tRNA(His) [cytoplasm] + 0.034 tRNA(Ile) [cytoplasm] + 0.042 tRNA(Lys) [cytoplasm] + 0.044 tRNA(Leu) [cytoplasm] + 0.012 tRNA(Met) [cytoplasm] + 0.031 tRNA(Asn) [cytoplasm] + 0.03 tRNA(Pro) [cytoplasm] + 0.023 tRNA(Gln) [cytoplasm] + 0.021 tRNA(Arg) [cytoplasm] + 0.041 tRNA(Ser) [cytoplasm] + 0.028 tRNA(Thr) [cytoplasm] + 0.035 tRNA(Val) [cytoplasm] + 0.006 tRNA(Trp) [cytoplasm] + 0.029 tRNA(Tyr) [cytoplasm] + 0.575 capacity pm_translation [cytoplasm] + 1.15 ADP [cytoplasm] + 0.02875 capacity pm_folding [cytoplasm] + 0.02875 capacity pm_tom_translocation [cytoplasm] + 0.575 ADP [mitochondrion] + 0.575 phosphate [mitochondrion] + 0.575 H+ [mitochondrion] + 0.02875 capacity pm_tim23_translocation [cytoplasm] + macromolecule YHR037W (P07275) [mitochondrion]. production reaction for YHR037W (µmol), no gene assigned.
- macromolecule YHR037W (P07275) [mitochondrion] + 12.96 fwd efficiency P5CDm_enzyme [cytoplasm] → 0.575 compartment density for m [mitochondrion] + 0.575 compartment density for cell [cell]. P5CDm_enzyme concentration (µmol), encoded by PUT2 [YHR037W].
- macromolecule YHR037W (P07275) [mitochondrion] + 16.884 fwd efficiency 4HGLSDm_enzyme [cytoplasm] + 16.884 rev efficiency 4HGLSDm_enzyme [cytoplasm] → 0.575 compartment density for m [mitochondrion] + 0.575 compartment density for cell [cell]. 4HGLSDm_enzyme concentration (µmol), encoded by PUT2 [YHR037W].
- macromolecule YHR037W (P07275) [mitochondrion] + 6.66 fwd efficiency PHCDm_enzyme [cytoplasm] + 6.66 rev efficiency PHCDm_enzyme [cytoplasm] → 0.575 compartment density for m [mitochondrion] + 0.575 compartment density for cell [cell]. PHCDm_enzyme concentration (µmol), encoded by PUT2 [YHR037W].
- 0.014 Ala-tRNA(Ala) [cytoplasm] + 0.228 GTP [cytoplasm] + 0.342 H2O [cytoplasm] + 0.006 Asp-tRNA(Asp) [cytoplasm] + 0.015 Glu-tRNA(Glu) [cytoplasm] + 0.001 Phe-tRNA(Phe) [cytoplasm] + 0.006 Gly-tRNA(Gly) [cytoplasm] + 0.002 His-tRNA(His) [cytoplasm] + 0.01 Ile-tRNA(Ile) [cytoplasm] + 0.022 Lys-tRNA(Lys) [cytoplasm] + 0.008 Leu-tRNA(Leu) [cytoplasm] + 0.001 Met-tRNA(Met) [cytoplasm] + 0.003 Asn-tRNA(Asn) [cytoplasm] + 0.001 Pro-tRNA(Pro) [cytoplasm] + 0.007 Gln-tRNA(Gln) [cytoplasm] + 0.002 Arg-tRNA(Arg) [cytoplasm] + 0.004 Ser-tRNA(Ser) [cytoplasm] + 0.003 Thr-tRNA(Thr) [cytoplasm] + 0.007 Val-tRNA(Val) [cytoplasm] + 0.002 Tyr-tRNA(Tyr) [cytoplasm] + 0.114 ATP [cytoplasm] → 0.014 tRNA(Ala) [cytoplasm] + 0.228 GDP [cytoplasm] + 0.342 phosphate [cytoplasm] + 0.456 H+ [cytoplasm] + 0.006 tRNA(Asp) [cytoplasm] + 0.015 tRNA(Glu) [cytoplasm] + 0.001 tRNA(Phe) [cytoplasm] + 0.006 tRNA(Gly) [cytoplasm] + 0.002 tRNA(His) [cytoplasm] + 0.01 tRNA(Ile) [cytoplasm] + 0.022 tRNA(Lys) [cytoplasm] + 0.008 tRNA(Leu) [cytoplasm] + 0.001 tRNA(Met) [cytoplasm] + 0.003 tRNA(Asn) [cytoplasm] + 0.001 tRNA(Pro) [cytoplasm] + 0.007 tRNA(Gln) [cytoplasm] + 0.002 tRNA(Arg) [cytoplasm] + 0.004 tRNA(Ser) [cytoplasm] + 0.003 tRNA(Thr) [cytoplasm] + 0.007 tRNA(Val) [cytoplasm] + 0.002 tRNA(Tyr) [cytoplasm] + 0.114 capacity pm_translation [cytoplasm] + 0.114 ADP [cytoplasm] + 0.0057 capacity pm_folding [cytoplasm] + macromolecule YHR039C-A (P48836) [vacuole]. production reaction for YHR039C-A (µmol), no gene assigned.
- 0.048 Ala-tRNA(Ala) + 1.382 GTP + 2.073 H2O + 0.004 Cys-tRNA(Cys) + 0.047 Asp-tRNA(Asp) + 0.042 Glu-tRNA(Glu) + 0.037 Phe-tRNA(Phe) + 0.043 Gly-tRNA(Gly) + 0.012 His-tRNA(His) + 0.037 Ile-tRNA(Ile) + 0.044 Lys-tRNA(Lys) + 0.066 Leu-tRNA(Leu) + 0.013 Met-tRNA(Met) + 0.044 Asn-tRNA(Asn) + 0.036 Pro-tRNA(Pro) + 0.022 Gln-tRNA(Gln) + 0.021 Arg-tRNA(Arg) + 0.054 Ser-tRNA(Ser) + 0.038 Thr-tRNA(Thr) + 0.051 Val-tRNA(Val) + 0.005 Trp-tRNA(Trp) + 0.027 Tyr-tRNA(Tyr) + 0.001 FAD + 0.001 FMN + 0.691 ATP → 0.048 tRNA(Ala) + 1.382 GDP + 2.073 phosphate + 2.764 H+ + 0.004 tRNA(Cys) + 0.047 tRNA(Asp) + 0.042 tRNA(Glu) + 0.037 tRNA(Phe) + 0.043 tRNA(Gly) + 0.012 tRNA(His) + 0.037 tRNA(Ile) + 0.044 tRNA(Lys) + 0.066 tRNA(Leu) + 0.013 tRNA(Met) + 0.044 tRNA(Asn) + 0.036 tRNA(Pro) + 0.022 tRNA(Gln) + 0.021 tRNA(Arg) + 0.054 tRNA(Ser) + 0.038 tRNA(Thr) + 0.051 tRNA(Val) + 0.005 tRNA(Trp) + 0.027 tRNA(Tyr) + 0.691 capacity pm_translation + 0.691 ADP + 0.03455 capacity pm_folding + macromolecule YHR042W (P16603) in the cytoplasm. production reaction for YHR042W (µmol), no gene assigned.
- 0.016 Ala-tRNA(Ala) + 0.492 GTP + 0.738 H2O + 0.003 Cys-tRNA(Cys) + 0.022 Asp-tRNA(Asp) + 0.011 Glu-tRNA(Glu) + 0.011 Phe-tRNA(Phe) + 0.017 Gly-tRNA(Gly) + 0.003 His-tRNA(His) + 0.01 Ile-tRNA(Ile) + 0.022 Lys-tRNA(Lys) + 0.025 Leu-tRNA(Leu) + 0.005 Met-tRNA(Met) + 0.011 Asn-tRNA(Asn) + 0.011 Pro-tRNA(Pro) + 0.009 Gln-tRNA(Gln) + 0.007 Arg-tRNA(Arg) + 0.015 Ser-tRNA(Ser) + 0.016 Thr-tRNA(Thr) + 0.023 Val-tRNA(Val) + 0.003 Trp-tRNA(Trp) + 0.006 Tyr-tRNA(Tyr) + 0.001 Mg(2+) + 0.246 ATP → 0.016 tRNA(Ala) + 0.492 GDP + 0.738 phosphate + 0.984 H+ + 0.003 tRNA(Cys) + 0.022 tRNA(Asp) + 0.011 tRNA(Glu) + 0.011 tRNA(Phe) + 0.017 tRNA(Gly) + 0.003 tRNA(His) + 0.01 tRNA(Ile) + 0.022 tRNA(Lys) + 0.025 tRNA(Leu) + 0.005 tRNA(Met) + 0.011 tRNA(Asn) + 0.011 tRNA(Pro) + 0.009 tRNA(Gln) + 0.007 tRNA(Arg) + 0.015 tRNA(Ser) + 0.016 tRNA(Thr) + 0.023 tRNA(Val) + 0.003 tRNA(Trp) + 0.006 tRNA(Tyr) + 0.246 capacity pm_translation + 0.246 ADP + 0.0123 capacity pm_folding + macromolecule YHR043C (P38773) in the cytoplasm. production reaction for YHR043C (µmol), no gene assigned.
- macromolecule YHR043C (P38773) [cytoplasm] + 14.454 fwd efficiency 2DOXG6PP_iso1_enzyme [cytoplasm] + 14.454 rev efficiency 2DOXG6PP_iso1_enzyme [cytoplasm] → 0.246 compartment density for c [cytoplasm] + 0.246 compartment density for cell [cell]. 2DOXG6PP_iso1_enzyme concentration (µmol), encoded by DOG2 [YHR043C].
- 0.019 Ala-tRNA(Ala) + 0.492 GTP + 0.738 H2O + 0.003 Cys-tRNA(Cys) + 0.021 Asp-tRNA(Asp) + 0.013 Glu-tRNA(Glu) + 0.011 Phe-tRNA(Phe) + 0.017 Gly-tRNA(Gly) + 0.003 His-tRNA(His) + 0.011 Ile-tRNA(Ile) + 0.02 Lys-tRNA(Lys) + 0.026 Leu-tRNA(Leu) + 0.002 Met-tRNA(Met) + 0.009 Asn-tRNA(Asn) + 0.01 Pro-tRNA(Pro) + 0.007 Gln-tRNA(Gln) + 0.008 Arg-tRNA(Arg) + 0.015 Ser-tRNA(Ser) + 0.017 Thr-tRNA(Thr) + 0.023 Val-tRNA(Val) + 0.003 Trp-tRNA(Trp) + 0.008 Tyr-tRNA(Tyr) + 0.001 Mg(2+) + 0.246 ATP → 0.019 tRNA(Ala) + 0.492 GDP + 0.738 phosphate + 0.984 H+ + 0.003 tRNA(Cys) + 0.021 tRNA(Asp) + 0.013 tRNA(Glu) + 0.011 tRNA(Phe) + 0.017 tRNA(Gly) + 0.003 tRNA(His) + 0.011 tRNA(Ile) + 0.02 tRNA(Lys) + 0.026 tRNA(Leu) + 0.002 tRNA(Met) + 0.009 tRNA(Asn) + 0.01 tRNA(Pro) + 0.007 tRNA(Gln) + 0.008 tRNA(Arg) + 0.015 tRNA(Ser) + 0.017 tRNA(Thr) + 0.023 tRNA(Val) + 0.003 tRNA(Trp) + 0.008 tRNA(Tyr) + 0.246 capacity pm_translation + 0.246 ADP + 0.0123 capacity pm_folding + macromolecule YHR044C (P38774) in the cytoplasm. production reaction for YHR044C (µmol), no gene assigned.
- macromolecule YHR044C (P38774) [cytoplasm] + 11.79 fwd efficiency 2DOXG6PP_iso2_enzyme [cytoplasm] + 11.79 rev efficiency 2DOXG6PP_iso2_enzyme [cytoplasm] → 0.246 compartment density for c [cytoplasm] + 0.246 compartment density for cell [cell]. 2DOXG6PP_iso2_enzyme concentration (µmol), encoded by DOG1 [YHR044C].
- 0.013 Ala-tRNA(Ala) + 0.59 GTP + 0.885 H2O + 0.007 Cys-tRNA(Cys) + 0.022 Asp-tRNA(Asp) + 0.016 Glu-tRNA(Glu) + 0.011 Phe-tRNA(Phe) + 0.026 Gly-tRNA(Gly) + 0.004 His-tRNA(His) + 0.02 Ile-tRNA(Ile) + 0.023 Lys-tRNA(Lys) + 0.02 Leu-tRNA(Leu) + 0.007 Met-tRNA(Met) + 0.015 Asn-tRNA(Asn) + 0.009 Pro-tRNA(Pro) + 0.006 Gln-tRNA(Gln) + 0.007 Arg-tRNA(Arg) + 0.023 Ser-tRNA(Ser) + 0.021 Thr-tRNA(Thr) + 0.024 Val-tRNA(Val) + 0.006 Trp-tRNA(Trp) + 0.015 Tyr-tRNA(Tyr) + 0.001 Mg(2+) + 0.295 ATP → 0.013 tRNA(Ala) + 0.59 GDP + 0.885 phosphate + 1.18 H+ + 0.007 tRNA(Cys) + 0.022 tRNA(Asp) + 0.016 tRNA(Glu) + 0.011 tRNA(Phe) + 0.026 tRNA(Gly) + 0.004 tRNA(His) + 0.02 tRNA(Ile) + 0.023 tRNA(Lys) + 0.02 tRNA(Leu) + 0.007 tRNA(Met) + 0.015 tRNA(Asn) + 0.009 tRNA(Pro) + 0.006 tRNA(Gln) + 0.007 tRNA(Arg) + 0.023 tRNA(Ser) + 0.021 tRNA(Thr) + 0.024 tRNA(Val) + 0.006 tRNA(Trp) + 0.015 tRNA(Tyr) + 0.295 capacity pm_translation + 0.295 ADP + 0.01475 capacity pm_folding + macromolecule YHR046C (P38710) in the cytoplasm. production reaction for YHR046C (µmol), no gene assigned.
- macromolecule YHR046C (P38710) [cytoplasm] + 17.1436 fwd efficiency MI1PP_iso2_enzyme [cytoplasm] → 0.295 compartment density for c [cytoplasm] + 0.295 compartment density for cell [cell]. MI1PP_iso2_enzyme concentration (µmol), encoded by INM1 [YHR046C].
- 0.046 Ala-tRNA(Ala) [cytoplasm] + 1.098 GTP [cytoplasm] + 3.843 H2O [cytoplasm] + 0.007 Cys-tRNA(Cys) [cytoplasm] + 0.02 Asp-tRNA(Asp) [cytoplasm] + 0.026 Glu-tRNA(Glu) [cytoplasm] + 0.024 Phe-tRNA(Phe) [cytoplasm] + 0.037 Gly-tRNA(Gly) [cytoplasm] + 0.009 His-tRNA(His) [cytoplasm] + 0.034 Ile-tRNA(Ile) [cytoplasm] + 0.018 Lys-tRNA(Lys) [cytoplasm] + 0.075 Leu-tRNA(Leu) [cytoplasm] + 0.015 Met-tRNA(Met) [cytoplasm] + 0.024 Asn-tRNA(Asn) [cytoplasm] + 0.02 Pro-tRNA(Pro) [cytoplasm] + 0.014 Gln-tRNA(Gln) [cytoplasm] + 0.02 Arg-tRNA(Arg) [cytoplasm] + 0.051 Ser-tRNA(Ser) [cytoplasm] + 0.038 Thr-tRNA(Thr) [cytoplasm] + 0.046 Val-tRNA(Val) [cytoplasm] + 0.004 Trp-tRNA(Trp) [cytoplasm] + 0.021 Tyr-tRNA(Tyr) [cytoplasm] + 2.745 ATP [cytoplasm] + 0.001 GPI anchored protein (1 short and 1 long chain FAs) [endoplasmic reticulum] + 0.002 protein N-glycosylated [cell envelope] → 0.046 tRNA(Ala) [cytoplasm] + 1.098 GDP [cytoplasm] + 3.843 phosphate [cytoplasm] + 4.392 H+ [cytoplasm] + 0.007 tRNA(Cys) [cytoplasm] + 0.02 tRNA(Asp) [cytoplasm] + 0.026 tRNA(Glu) [cytoplasm] + 0.024 tRNA(Phe) [cytoplasm] + 0.037 tRNA(Gly) [cytoplasm] + 0.009 tRNA(His) [cytoplasm] + 0.034 tRNA(Ile) [cytoplasm] + 0.018 tRNA(Lys) [cytoplasm] + 0.075 tRNA(Leu) [cytoplasm] + 0.015 tRNA(Met) [cytoplasm] + 0.024 tRNA(Asn) [cytoplasm] + 0.02 tRNA(Pro) [cytoplasm] + 0.014 tRNA(Gln) [cytoplasm] + 0.02 tRNA(Arg) [cytoplasm] + 0.051 tRNA(Ser) [cytoplasm] + 0.038 tRNA(Thr) [cytoplasm] + 0.046 tRNA(Val) [cytoplasm] + 0.004 tRNA(Trp) [cytoplasm] + 0.021 tRNA(Tyr) [cytoplasm] + 0.549 capacity pm_translation [cytoplasm] + 2.745 ADP [cytoplasm] + 0.02745 capacity pm_folding [cytoplasm] + 0.003 protein [endoplasmic reticulum] + 0.549 capacity pm_secretion [cytoplasm] + macromolecule YHR050W (P38778) [cell envelope]. production reaction for YHR050W (µmol), no gene assigned.
- macromolecule YHR050W (P38778) [cell envelope] + 24.481 fwd efficiency CA2t2_iso1_enzyme [cytoplasm] → 0.549 compartment density for ce [cell envelope] + 0.549 compartment density for cell [cell]. CA2t2_iso1_enzyme concentration (µmol), encoded by SMF2 [YHR050W].
- macromolecule YHR050W (P38778) [cell envelope] + 24.481 fwd efficiency CU2t2_iso1_enzyme [cytoplasm] → 0.549 compartment density for ce [cell envelope] + 0.549 compartment density for cell [cell]. CU2t2_iso1_enzyme concentration (µmol), encoded by SMF2 [YHR050W].
- 0.015 Ala-tRNA(Ala) [cytoplasm] + 0.296 GTP [cytoplasm] + 0.592 H2O [cytoplasm] + 0.001 Cys-tRNA(Cys) [cytoplasm] + 0.009 Asp-tRNA(Asp) [cytoplasm] + 0.016 Glu-tRNA(Glu) [cytoplasm] + 0.009 Phe-tRNA(Phe) [cytoplasm] + 0.002 Gly-tRNA(Gly) [cytoplasm] + 0.002 His-tRNA(His) [cytoplasm] + 0.005 Ile-tRNA(Ile) [cytoplasm] + 0.009 Lys-tRNA(Lys) [cytoplasm] + 0.015 Leu-tRNA(Leu) [cytoplasm] + 0.001 Met-tRNA(Met) [cytoplasm] + 0.007 Asn-tRNA(Asn) [cytoplasm] + 0.007 Pro-tRNA(Pro) [cytoplasm] + 0.004 Gln-tRNA(Gln) [cytoplasm] + 0.014 Arg-tRNA(Arg) [cytoplasm] + 0.007 Ser-tRNA(Ser) [cytoplasm] + 0.007 Thr-tRNA(Thr) [cytoplasm] + 0.01 Val-tRNA(Val) [cytoplasm] + 0.008 Tyr-tRNA(Tyr) [cytoplasm] + 0.296 ATP [cytoplasm] + 0.148 ATP [mitochondrion] + 0.148 H2O [mitochondrion] → 0.015 tRNA(Ala) [cytoplasm] + 0.296 GDP [cytoplasm] + 0.592 phosphate [cytoplasm] + 0.74 H+ [cytoplasm] + 0.001 tRNA(Cys) [cytoplasm] + 0.009 tRNA(Asp) [cytoplasm] + 0.016 tRNA(Glu) [cytoplasm] + 0.009 tRNA(Phe) [cytoplasm] + 0.002 tRNA(Gly) [cytoplasm] + 0.002 tRNA(His) [cytoplasm] + 0.005 tRNA(Ile) [cytoplasm] + 0.009 tRNA(Lys) [cytoplasm] + 0.015 tRNA(Leu) [cytoplasm] + 0.001 tRNA(Met) [cytoplasm] + 0.007 tRNA(Asn) [cytoplasm] + 0.007 tRNA(Pro) [cytoplasm] + 0.004 tRNA(Gln) [cytoplasm] + 0.014 tRNA(Arg) [cytoplasm] + 0.007 tRNA(Ser) [cytoplasm] + 0.007 tRNA(Thr) [cytoplasm] + 0.01 tRNA(Val) [cytoplasm] + 0.008 tRNA(Tyr) [cytoplasm] + 0.148 capacity pm_translation [cytoplasm] + 0.296 ADP [cytoplasm] + 0.0074 capacity pm_folding [cytoplasm] + 0.0074 capacity pm_tom_translocation [cytoplasm] + 0.148 ADP [mitochondrion] + 0.148 phosphate [mitochondrion] + 0.148 H+ [mitochondrion] + 0.0074 capacity pm_tim22_translocation [cytoplasm] + macromolecule YHR051W (P00427) [mitochondrial membrane]. production reaction for YHR051W (µmol), no gene assigned.
- 0.008 Ala-tRNA(Ala) [cytoplasm] + 0.26 GTP [cytoplasm] + 0.52 H2O [cytoplasm] + 0.001 Cys-tRNA(Cys) [cytoplasm] + 0.005 Asp-tRNA(Asp) [cytoplasm] + 0.006 Glu-tRNA(Glu) [cytoplasm] + 0.009 Phe-tRNA(Phe) [cytoplasm] + 0.005 Gly-tRNA(Gly) [cytoplasm] + 0.003 His-tRNA(His) [cytoplasm] + 0.009 Ile-tRNA(Ile) [cytoplasm] + 0.018 Lys-tRNA(Lys) [cytoplasm] + 0.009 Leu-tRNA(Leu) [cytoplasm] + 0.001 Met-tRNA(Met) [cytoplasm] + 0.012 Asn-tRNA(Asn) [cytoplasm] + 0.007 Pro-tRNA(Pro) [cytoplasm] + 0.006 Gln-tRNA(Gln) [cytoplasm] + 0.009 Arg-tRNA(Arg) [cytoplasm] + 0.009 Ser-tRNA(Ser) [cytoplasm] + 0.003 Thr-tRNA(Thr) [cytoplasm] + 0.004 Val-tRNA(Val) [cytoplasm] + 0.003 Trp-tRNA(Trp) [cytoplasm] + 0.003 Tyr-tRNA(Tyr) [cytoplasm] + 0.26 ATP [cytoplasm] + 0.13 ATP [mitochondrion] + 0.13 H2O [mitochondrion] → 0.008 tRNA(Ala) [cytoplasm] + 0.26 GDP [cytoplasm] + 0.52 phosphate [cytoplasm] + 0.65 H+ [cytoplasm] + 0.001 tRNA(Cys) [cytoplasm] + 0.005 tRNA(Asp) [cytoplasm] + 0.006 tRNA(Glu) [cytoplasm] + 0.009 tRNA(Phe) [cytoplasm] + 0.005 tRNA(Gly) [cytoplasm] + 0.003 tRNA(His) [cytoplasm] + 0.009 tRNA(Ile) [cytoplasm] + 0.018 tRNA(Lys) [cytoplasm] + 0.009 tRNA(Leu) [cytoplasm] + 0.001 tRNA(Met) [cytoplasm] + 0.012 tRNA(Asn) [cytoplasm] + 0.007 tRNA(Pro) [cytoplasm] + 0.006 tRNA(Gln) [cytoplasm] + 0.009 tRNA(Arg) [cytoplasm] + 0.009 tRNA(Ser) [cytoplasm] + 0.003 tRNA(Thr) [cytoplasm] + 0.004 tRNA(Val) [cytoplasm] + 0.003 tRNA(Trp) [cytoplasm] + 0.003 tRNA(Tyr) [cytoplasm] + 0.13 capacity pm_translation [cytoplasm] + 0.26 ADP [cytoplasm] + 0.0065 capacity pm_folding [cytoplasm] + 0.0065 capacity pm_tom_translocation [cytoplasm] + 0.13 ADP [mitochondrion] + 0.13 phosphate [mitochondrion] + 0.13 H+ [mitochondrion] + 0.0065 capacity pm_tim23_translocation [cytoplasm] + macromolecule YHR059W (P38783) [mitochondrion]. production reaction for YHR059W (µmol), no gene assigned.
- 0.022 Ala-tRNA(Ala) + 0.758 GTP + 1.137 H2O + 0.009 Cys-tRNA(Cys) + 0.017 Asp-tRNA(Asp) + 0.027 Glu-tRNA(Glu) + 0.016 Phe-tRNA(Phe) + 0.021 Gly-tRNA(Gly) + 0.007 His-tRNA(His) + 0.025 Ile-tRNA(Ile) + 0.024 Lys-tRNA(Lys) + 0.04 Leu-tRNA(Leu) + 0.011 Met-tRNA(Met) + 0.028 Asn-tRNA(Asn) + 0.016 Pro-tRNA(Pro) + 0.013 Gln-tRNA(Gln) + 0.017 Arg-tRNA(Arg) + 0.021 Ser-tRNA(Ser) + 0.023 Thr-tRNA(Thr) + 0.026 Val-tRNA(Val) + 0.003 Trp-tRNA(Trp) + 0.013 Tyr-tRNA(Tyr) + 0.379 ATP → 0.022 tRNA(Ala) + 0.758 GDP + 1.137 phosphate + 1.516 H+ + 0.009 tRNA(Cys) + 0.017 tRNA(Asp) + 0.027 tRNA(Glu) + 0.016 tRNA(Phe) + 0.021 tRNA(Gly) + 0.007 tRNA(His) + 0.025 tRNA(Ile) + 0.024 tRNA(Lys) + 0.04 tRNA(Leu) + 0.011 tRNA(Met) + 0.028 tRNA(Asn) + 0.016 tRNA(Pro) + 0.013 tRNA(Gln) + 0.017 tRNA(Arg) + 0.021 tRNA(Ser) + 0.023 tRNA(Thr) + 0.026 tRNA(Val) + 0.003 tRNA(Trp) + 0.013 tRNA(Tyr) + 0.379 capacity pm_translation + 0.379 ADP + 0.01895 capacity pm_folding + macromolecule YHR063C (P38787) in the cytoplasm. production reaction for YHR063C (µmol), no gene assigned.
- macromolecule YHR063C (P38787) [cytoplasm] + 0.0020682 fwd efficiency DPR_enzyme [cytoplasm] → 0.379 compartment density for c [cytoplasm] + 0.379 compartment density for cell [cell]. DPR_enzyme concentration (µmol), encoded by PAN5 [YHR063C].
- 0.057 Ala-tRNA(Ala) + 1.076 GTP + 1.614 H2O + 0.002 Cys-tRNA(Cys) + 0.034 Asp-tRNA(Asp) + 0.044 Glu-tRNA(Glu) + 0.022 Phe-tRNA(Phe) + 0.036 Gly-tRNA(Gly) + 0.009 His-tRNA(His) + 0.037 Ile-tRNA(Ile) + 0.039 Lys-tRNA(Lys) + 0.051 Leu-tRNA(Leu) + 0.003 Met-tRNA(Met) + 0.033 Asn-tRNA(Asn) + 0.024 Pro-tRNA(Pro) + 0.015 Gln-tRNA(Gln) + 0.016 Arg-tRNA(Arg) + 0.036 Ser-tRNA(Ser) + 0.027 Thr-tRNA(Thr) + 0.04 Val-tRNA(Val) + 0.001 Trp-tRNA(Trp) + 0.012 Tyr-tRNA(Tyr) + 0.538 ATP → 0.057 tRNA(Ala) + 1.076 GDP + 1.614 phosphate + 2.152 H+ + 0.002 tRNA(Cys) + 0.034 tRNA(Asp) + 0.044 tRNA(Glu) + 0.022 tRNA(Phe) + 0.036 tRNA(Gly) + 0.009 tRNA(His) + 0.037 tRNA(Ile) + 0.039 tRNA(Lys) + 0.051 tRNA(Leu) + 0.003 tRNA(Met) + 0.033 tRNA(Asn) + 0.024 tRNA(Pro) + 0.015 tRNA(Gln) + 0.016 tRNA(Arg) + 0.036 tRNA(Ser) + 0.027 tRNA(Thr) + 0.04 tRNA(Val) + 0.001 tRNA(Trp) + 0.012 tRNA(Tyr) + 0.538 capacity pm_translation + 0.538 ADP + 0.0269 capacity pm_folding + macromolecule YHR064C (P38788) in the cytoplasm. production reaction for YHR064C (µmol), no gene assigned.
- 0.008 Ala-tRNA(Ala) [cytoplasm] + 0.56 GTP [cytoplasm] + 1.12 H2O [cytoplasm] + 0.007 Cys-tRNA(Cys) [cytoplasm] + 0.015 Asp-tRNA(Asp) [cytoplasm] + 0.015 Glu-tRNA(Glu) [cytoplasm] + 0.013 Phe-tRNA(Phe) [cytoplasm] + 0.01 Gly-tRNA(Gly) [cytoplasm] + 0.007 His-tRNA(His) [cytoplasm] + 0.016 Ile-tRNA(Ile) [cytoplasm] + 0.017 Lys-tRNA(Lys) [cytoplasm] + 0.029 Leu-tRNA(Leu) [cytoplasm] + 0.009 Met-tRNA(Met) [cytoplasm] + 0.013 Asn-tRNA(Asn) [cytoplasm] + 0.015 Pro-tRNA(Pro) [cytoplasm] + 0.016 Gln-tRNA(Gln) [cytoplasm] + 0.02 Arg-tRNA(Arg) [cytoplasm] + 0.02 Ser-tRNA(Ser) [cytoplasm] + 0.013 Thr-tRNA(Thr) [cytoplasm] + 0.017 Val-tRNA(Val) [cytoplasm] + 0.003 Trp-tRNA(Trp) [cytoplasm] + 0.017 Tyr-tRNA(Tyr) [cytoplasm] + 0.56 ATP [cytoplasm] + 0.28 ATP [mitochondrion] + 0.28 H2O [mitochondrion] → 0.008 tRNA(Ala) [cytoplasm] + 0.56 GDP [cytoplasm] + 1.12 phosphate [cytoplasm] + 1.4 H+ [cytoplasm] + 0.007 tRNA(Cys) [cytoplasm] + 0.015 tRNA(Asp) [cytoplasm] + 0.015 tRNA(Glu) [cytoplasm] + 0.013 tRNA(Phe) [cytoplasm] + 0.01 tRNA(Gly) [cytoplasm] + 0.007 tRNA(His) [cytoplasm] + 0.016 tRNA(Ile) [cytoplasm] + 0.017 tRNA(Lys) [cytoplasm] + 0.029 tRNA(Leu) [cytoplasm] + 0.009 tRNA(Met) [cytoplasm] + 0.013 tRNA(Asn) [cytoplasm] + 0.015 tRNA(Pro) [cytoplasm] + 0.016 tRNA(Gln) [cytoplasm] + 0.02 tRNA(Arg) [cytoplasm] + 0.02 tRNA(Ser) [cytoplasm] + 0.013 tRNA(Thr) [cytoplasm] + 0.017 tRNA(Val) [cytoplasm] + 0.003 tRNA(Trp) [cytoplasm] + 0.017 tRNA(Tyr) [cytoplasm] + 0.28 capacity pm_translation [cytoplasm] + 0.56 ADP [cytoplasm] + 0.014 capacity pm_folding [cytoplasm] + 0.014 capacity pm_tom_translocation [cytoplasm] + 0.28 ADP [mitochondrion] + 0.28 phosphate [mitochondrion] + 0.28 H+ [mitochondrion] + 0.014 capacity pm_tim23_translocation [cytoplasm] + macromolecule YHR067W (P38790) [mitochondrion]. production reaction for YHR067W (µmol), no gene assigned.
- macromolecule YHR067W (P38790) [mitochondrion] + 12.312 fwd efficiency 3HAD61_m_enzyme [cytoplasm] + 12.312 rev efficiency 3HAD61_m_enzyme [cytoplasm] → 0.28 compartment density for m [mitochondrion] + 0.28 compartment density for cell [cell]. 3HAD61_m_enzyme concentration (µmol), encoded by HTD2 [YHR067W].
- macromolecule YHR067W (P38790) [mitochondrion] + 11.844 fwd efficiency r_2150_enzyme [cytoplasm] + 11.844 rev efficiency r_2150_enzyme [cytoplasm] → 0.28 compartment density for m [mitochondrion] + 0.28 compartment density for cell [cell]. r_2150_enzyme concentration (µmol), encoded by HTD2 [YHR067W].
- macromolecule YHR067W (P38790) [mitochondrion] + 41.778 fwd efficiency r_2148_enzyme [cytoplasm] + 41.778 rev efficiency r_2148_enzyme [cytoplasm] → 0.28 compartment density for m [mitochondrion] + 0.28 compartment density for cell [cell]. r_2148_enzyme concentration (µmol), encoded by HTD2 [YHR067W].
- 0.031 Ala-tRNA(Ala) + 0.774 GTP + 1.161 H2O + 0.007 Cys-tRNA(Cys) + 0.031 Asp-tRNA(Asp) + 0.024 Glu-tRNA(Glu) + 0.013 Phe-tRNA(Phe) + 0.029 Gly-tRNA(Gly) + 0.008 His-tRNA(His) + 0.03 Ile-tRNA(Ile) + 0.033 Lys-tRNA(Lys) + 0.029 Leu-tRNA(Leu) + 0.015 Met-tRNA(Met) + 0.015 Asn-tRNA(Asn) + 0.015 Pro-tRNA(Pro) + 0.01 Gln-tRNA(Gln) + 0.013 Arg-tRNA(Arg) + 0.025 Ser-tRNA(Ser) + 0.017 Thr-tRNA(Thr) + 0.025 Val-tRNA(Val) + 0.005 Trp-tRNA(Trp) + 0.012 Tyr-tRNA(Tyr) + 0.001 NAD + 0.387 ATP → 0.031 tRNA(Ala) + 0.774 GDP + 1.161 phosphate + 1.548 H+ + 0.007 tRNA(Cys) + 0.031 tRNA(Asp) + 0.024 tRNA(Glu) + 0.013 tRNA(Phe) + 0.029 tRNA(Gly) + 0.008 tRNA(His) + 0.03 tRNA(Ile) + 0.033 tRNA(Lys) + 0.029 tRNA(Leu) + 0.015 tRNA(Met) + 0.015 tRNA(Asn) + 0.015 tRNA(Pro) + 0.01 tRNA(Gln) + 0.013 tRNA(Arg) + 0.025 tRNA(Ser) + 0.017 tRNA(Thr) + 0.025 tRNA(Val) + 0.005 tRNA(Trp) + 0.012 tRNA(Tyr) + 0.387 capacity pm_translation + 0.387 ADP + 0.01935 capacity pm_folding + macromolecule YHR068W (P38791) in the cytoplasm. production reaction for YHR068W (µmol), no gene assigned.
- macromolecule YHR068W (P38791) [cytoplasm] + 0.126548 fwd efficiency DHS_enzyme [cytoplasm] → 0.387 compartment density for c [cytoplasm] + 0.387 compartment density for cell [cell]. DHS_enzyme concentration (µmol), encoded by DYS1 [YHR068W].
- 0.045 Ala-tRNA(Ala) + 1.462 GTP + 2.193 H2O + 0.015 Cys-tRNA(Cys) + 0.03 Asp-tRNA(Asp) + 0.051 Glu-tRNA(Glu) + 0.042 Phe-tRNA(Phe) + 0.048 Gly-tRNA(Gly) + 0.02 His-tRNA(His) + 0.042 Ile-tRNA(Ile) + 0.041 Lys-tRNA(Lys) + 0.066 Leu-tRNA(Leu) + 0.015 Met-tRNA(Met) + 0.028 Asn-tRNA(Asn) + 0.041 Pro-tRNA(Pro) + 0.021 Gln-tRNA(Gln) + 0.031 Arg-tRNA(Arg) + 0.051 Ser-tRNA(Ser) + 0.043 Thr-tRNA(Thr) + 0.044 Val-tRNA(Val) + 0.017 Trp-tRNA(Trp) + 0.04 Tyr-tRNA(Tyr) + 0.731 ATP → 0.045 tRNA(Ala) + 1.462 GDP + 2.193 phosphate + 2.924 H+ + 0.015 tRNA(Cys) + 0.03 tRNA(Asp) + 0.051 tRNA(Glu) + 0.042 tRNA(Phe) + 0.048 tRNA(Gly) + 0.02 tRNA(His) + 0.042 tRNA(Ile) + 0.041 tRNA(Lys) + 0.066 tRNA(Leu) + 0.015 tRNA(Met) + 0.028 tRNA(Asn) + 0.041 tRNA(Pro) + 0.021 tRNA(Gln) + 0.031 tRNA(Arg) + 0.051 tRNA(Ser) + 0.043 tRNA(Thr) + 0.044 tRNA(Val) + 0.017 tRNA(Trp) + 0.04 tRNA(Tyr) + 0.731 capacity pm_translation + 0.731 ADP + 0.03655 capacity pm_folding + macromolecule YHR072W (P38604) in the cytoplasm. production reaction for YHR072W (µmol), no gene assigned.
- macromolecule YHR072W (P38604) [cytoplasm] + 123.087 fwd efficiency LNSTLS_enzyme [cytoplasm] → 0.731 compartment density for c [cytoplasm] + 0.731 compartment density for cell [cell]. LNSTLS_enzyme concentration (µmol), encoded by ERG7 [YHR072W].
- 0.042 Ala-tRNA(Ala) + 1.428 GTP + 2.142 H2O + 0.019 Cys-tRNA(Cys) + 0.044 Asp-tRNA(Asp) + 0.043 Glu-tRNA(Glu) + 0.03 Phe-tRNA(Phe) + 0.047 Gly-tRNA(Gly) + 0.016 His-tRNA(His) + 0.05 Ile-tRNA(Ile) + 0.037 Lys-tRNA(Lys) + 0.073 Leu-tRNA(Leu) + 0.021 Met-tRNA(Met) + 0.032 Asn-tRNA(Asn) + 0.034 Pro-tRNA(Pro) + 0.024 Gln-tRNA(Gln) + 0.042 Arg-tRNA(Arg) + 0.049 Ser-tRNA(Ser) + 0.035 Thr-tRNA(Thr) + 0.041 Val-tRNA(Val) + 0.01 Trp-tRNA(Trp) + 0.025 Tyr-tRNA(Tyr) + 0.714 ATP → 0.042 tRNA(Ala) + 1.428 GDP + 2.142 phosphate + 2.856 H+ + 0.019 tRNA(Cys) + 0.044 tRNA(Asp) + 0.043 tRNA(Glu) + 0.03 tRNA(Phe) + 0.047 tRNA(Gly) + 0.016 tRNA(His) + 0.05 tRNA(Ile) + 0.037 tRNA(Lys) + 0.073 tRNA(Leu) + 0.021 tRNA(Met) + 0.032 tRNA(Asn) + 0.034 tRNA(Pro) + 0.024 tRNA(Gln) + 0.042 tRNA(Arg) + 0.049 tRNA(Ser) + 0.035 tRNA(Thr) + 0.041 tRNA(Val) + 0.01 tRNA(Trp) + 0.025 tRNA(Tyr) + 0.714 capacity pm_translation + 0.714 ADP + 0.0357 capacity pm_folding + macromolecule YHR074W (P38795) in the cytoplasm. production reaction for YHR074W (µmol), no gene assigned.
- macromolecule YHR074W (P38795) [cytoplasm] + 7.5281 fwd efficiency NADS2_enzyme [cytoplasm] → 0.714 compartment density for c [cytoplasm] + 0.714 compartment density for cell [cell]. NADS2_enzyme concentration (µmol), encoded by QNS1 [YHR074W].
- macromolecule YHR074W (P38795) [cytoplasm] + 18.054 fwd efficiency r_0769_enzyme [cytoplasm] + 18.054 rev efficiency r_0769_enzyme [cytoplasm] → 0.714 compartment density for c [cytoplasm] + 0.714 compartment density for cell [cell]. r_0769_enzyme concentration (µmol), encoded by QNS1 [YHR074W].
- 0.032 Ala-tRNA(Ala) [cytoplasm] + 1.286 GTP [cytoplasm] + 2.572 H2O [cytoplasm] + 0.006 Cys-tRNA(Cys) [cytoplasm] + 0.037 Asp-tRNA(Asp) [cytoplasm] + 0.027 Glu-tRNA(Glu) [cytoplasm] + 0.033 Phe-tRNA(Phe) [cytoplasm] + 0.037 Gly-tRNA(Gly) [cytoplasm] + 0.015 His-tRNA(His) [cytoplasm] + 0.046 Ile-tRNA(Ile) [cytoplasm] + 0.047 Lys-tRNA(Lys) [cytoplasm] + 0.066 Leu-tRNA(Leu) [cytoplasm] + 0.02 Met-tRNA(Met) [cytoplasm] + 0.038 Asn-tRNA(Asn) [cytoplasm] + 0.022 Pro-tRNA(Pro) [cytoplasm] + 0.032 Gln-tRNA(Gln) [cytoplasm] + 0.037 Arg-tRNA(Arg) [cytoplasm] + 0.051 Ser-tRNA(Ser) [cytoplasm] + 0.025 Thr-tRNA(Thr) [cytoplasm] + 0.04 Val-tRNA(Val) [cytoplasm] + 0.008 Trp-tRNA(Trp) [cytoplasm] + 0.024 Tyr-tRNA(Tyr) [cytoplasm] + 1.286 ATP [cytoplasm] + 0.643 ATP [mitochondrion] + 0.643 H2O [mitochondrion] → 0.032 tRNA(Ala) [cytoplasm] + 1.286 GDP [cytoplasm] + 2.572 phosphate [cytoplasm] + 3.215 H+ [cytoplasm] + 0.006 tRNA(Cys) [cytoplasm] + 0.037 tRNA(Asp) [cytoplasm] + 0.027 tRNA(Glu) [cytoplasm] + 0.033 tRNA(Phe) [cytoplasm] + 0.037 tRNA(Gly) [cytoplasm] + 0.015 tRNA(His) [cytoplasm] + 0.046 tRNA(Ile) [cytoplasm] + 0.047 tRNA(Lys) [cytoplasm] + 0.066 tRNA(Leu) [cytoplasm] + 0.02 tRNA(Met) [cytoplasm] + 0.038 tRNA(Asn) [cytoplasm] + 0.022 tRNA(Pro) [cytoplasm] + 0.032 tRNA(Gln) [cytoplasm] + 0.037 tRNA(Arg) [cytoplasm] + 0.051 tRNA(Ser) [cytoplasm] + 0.025 tRNA(Thr) [cytoplasm] + 0.04 tRNA(Val) [cytoplasm] + 0.008 tRNA(Trp) [cytoplasm] + 0.024 tRNA(Tyr) [cytoplasm] + 0.643 capacity pm_translation [cytoplasm] + 1.286 ADP [cytoplasm] + 0.03215 capacity pm_folding [cytoplasm] + 0.03215 capacity pm_tom_translocation [cytoplasm] + 0.643 ADP [mitochondrion] + 0.643 phosphate [mitochondrion] + 0.643 H+ [mitochondrion] + 0.03215 capacity pm_tim23_translocation [cytoplasm] + macromolecule YHR091C (P38714) [mitochondrion]. production reaction for YHR091C (µmol), no gene assigned.
- macromolecule YHR091C (P38714) [mitochondrion] + 43.704 fwd efficiency ARGTRSm_iso2_enzyme [cytoplasm] → 0.643 compartment density for m [mitochondrion] + 0.643 compartment density for cell [cell]. ARGTRSm_iso2_enzyme concentration (µmol), encoded by MSR1 [YHR091C].
- 0.041 Ala-tRNA(Ala) [cytoplasm] + 1.152 GTP [cytoplasm] + 4.032 H2O [cytoplasm] + 0.013 Cys-tRNA(Cys) [cytoplasm] + 0.021 Asp-tRNA(Asp) [cytoplasm] + 0.028 Glu-tRNA(Glu) [cytoplasm] + 0.042 Phe-tRNA(Phe) [cytoplasm] + 0.053 Gly-tRNA(Gly) [cytoplasm] + 0.005 His-tRNA(His) [cytoplasm] + 0.043 Ile-tRNA(Ile) [cytoplasm] + 0.029 Lys-tRNA(Lys) [cytoplasm] + 0.039 Leu-tRNA(Leu) [cytoplasm] + 0.02 Met-tRNA(Met) [cytoplasm] + 0.022 Asn-tRNA(Asn) [cytoplasm] + 0.022 Pro-tRNA(Pro) [cytoplasm] + 0.014 Gln-tRNA(Gln) [cytoplasm] + 0.018 Arg-tRNA(Arg) [cytoplasm] + 0.04 Ser-tRNA(Ser) [cytoplasm] + 0.036 Thr-tRNA(Thr) [cytoplasm] + 0.051 Val-tRNA(Val) [cytoplasm] + 0.013 Trp-tRNA(Trp) [cytoplasm] + 0.026 Tyr-tRNA(Tyr) [cytoplasm] + 2.88 ATP [cytoplasm] + 0.001 GPI anchored protein (1 short and 1 long chain FAs) [endoplasmic reticulum] + 0.002 protein N-glycosylated [cell envelope] → 0.041 tRNA(Ala) [cytoplasm] + 1.152 GDP [cytoplasm] + 4.032 phosphate [cytoplasm] + 4.608 H+ [cytoplasm] + 0.013 tRNA(Cys) [cytoplasm] + 0.021 tRNA(Asp) [cytoplasm] + 0.028 tRNA(Glu) [cytoplasm] + 0.042 tRNA(Phe) [cytoplasm] + 0.053 tRNA(Gly) [cytoplasm] + 0.005 tRNA(His) [cytoplasm] + 0.043 tRNA(Ile) [cytoplasm] + 0.029 tRNA(Lys) [cytoplasm] + 0.039 tRNA(Leu) [cytoplasm] + 0.02 tRNA(Met) [cytoplasm] + 0.022 tRNA(Asn) [cytoplasm] + 0.022 tRNA(Pro) [cytoplasm] + 0.014 tRNA(Gln) [cytoplasm] + 0.018 tRNA(Arg) [cytoplasm] + 0.04 tRNA(Ser) [cytoplasm] + 0.036 tRNA(Thr) [cytoplasm] + 0.051 tRNA(Val) [cytoplasm] + 0.013 tRNA(Trp) [cytoplasm] + 0.026 tRNA(Tyr) [cytoplasm] + 0.576 capacity pm_translation [cytoplasm] + 2.88 ADP [cytoplasm] + 0.0288 capacity pm_folding [cytoplasm] + 0.003 protein [endoplasmic reticulum] + 0.576 capacity pm_secretion [cytoplasm] + macromolecule YHR092C (P32467) [cell envelope]. production reaction for YHR092C (µmol), no gene assigned.
- macromolecule YHR092C (P32467) [cell envelope] + 45 rev efficiency ARAB_Lt_iso2_enzyme [cytoplasm] → 0.576 compartment density for ce [cell envelope] + 0.576 compartment density for cell [cell]. ARAB_Lt_iso2_enzyme concentration (µmol), encoded by HXT4 [YHR092C].
- macromolecule YHR092C (P32467) [cell envelope] → 0.576 compartment density for ce [cell envelope] + 0.576 compartment density for cell [cell]. RIBt_iso2_enzyme concentration (µmol), encoded by HXT4 [YHR092C].
- macromolecule YHR092C (P32467) [cell envelope] → 0.576 compartment density for ce [cell envelope] + 0.576 compartment density for cell [cell]. FRUt2_iso7_enzyme concentration (µmol), encoded by HXT4 [YHR092C].
- macromolecule YHR092C (P32467) [cell envelope] + 45 fwd efficiency DRIBt_iso2_enzyme [cytoplasm] + 45 rev efficiency DRIBt_iso2_enzyme [cytoplasm] → 0.576 compartment density for ce [cell envelope] + 0.576 compartment density for cell [cell]. DRIBt_iso2_enzyme concentration (µmol), encoded by HXT4 [YHR092C].
- macromolecule YHR092C (P32467) [cell envelope] + 45 rev efficiency TAGAT_Dt_iso7_enzyme [cytoplasm] → 0.576 compartment density for ce [cell envelope] + 0.576 compartment density for cell [cell]. TAGAT_Dt_iso7_enzyme concentration (µmol), encoded by HXT4 [YHR092C].
- macromolecule YHR092C (P32467) [cell envelope] + 45 rev efficiency XYLt_enzyme [cytoplasm] → 0.576 compartment density for ce [cell envelope] + 0.576 compartment density for cell [cell]. XYLt_enzyme concentration (µmol), encoded by HXT4 [YHR092C].
- macromolecule YHR092C (P32467) [cell envelope] + 45 rev efficiency ARAB_Dt_iso2_enzyme [cytoplasm] → 0.576 compartment density for ce [cell envelope] + 0.576 compartment density for cell [cell]. ARAB_Dt_iso2_enzyme concentration (µmol), encoded by HXT4 [YHR092C].
- macromolecule YHR092C (P32467) [cell envelope] + 45 rev efficiency SRB_Lt_iso7_enzyme [cytoplasm] → 0.576 compartment density for ce [cell envelope] + 0.576 compartment density for cell [cell]. SRB_Lt_iso7_enzyme concentration (µmol), encoded by HXT4 [YHR092C].
- macromolecule YHR092C (P32467) [cell envelope] + 204.61 fwd efficiency GLCt1_iso10_enzyme [cytoplasm] → 0.576 compartment density for ce [cell envelope] + 0.576 compartment density for cell [cell]. GLCt1_iso10_enzyme concentration (µmol), encoded by HXT4 [YHR092C].
- 0.037 Ala-tRNA(Ala) [cytoplasm] + 1.14 GTP [cytoplasm] + 3.99 H2O [cytoplasm] + 0.018 Cys-tRNA(Cys) [cytoplasm] + 0.018 Asp-tRNA(Asp) [cytoplasm] + 0.022 Glu-tRNA(Glu) [cytoplasm] + 0.042 Phe-tRNA(Phe) [cytoplasm] + 0.054 Gly-tRNA(Gly) [cytoplasm] + 0.006 His-tRNA(His) [cytoplasm] + 0.042 Ile-tRNA(Ile) [cytoplasm] + 0.02 Lys-tRNA(Lys) [cytoplasm] + 0.035 Leu-tRNA(Leu) [cytoplasm] + 0.024 Met-tRNA(Met) [cytoplasm] + 0.022 Asn-tRNA(Asn) [cytoplasm] + 0.024 Pro-tRNA(Pro) [cytoplasm] + 0.017 Gln-tRNA(Gln) [cytoplasm] + 0.021 Arg-tRNA(Arg) [cytoplasm] + 0.048 Ser-tRNA(Ser) [cytoplasm] + 0.029 Thr-tRNA(Thr) [cytoplasm] + 0.05 Val-tRNA(Val) [cytoplasm] + 0.012 Trp-tRNA(Trp) [cytoplasm] + 0.029 Tyr-tRNA(Tyr) [cytoplasm] + 2.85 ATP [cytoplasm] + 0.001 GPI anchored protein (1 short and 1 long chain FAs) [endoplasmic reticulum] + 0.002 protein N-glycosylated [cell envelope] → 0.037 tRNA(Ala) [cytoplasm] + 1.14 GDP [cytoplasm] + 3.99 phosphate [cytoplasm] + 4.56 H+ [cytoplasm] + 0.018 tRNA(Cys) [cytoplasm] + 0.018 tRNA(Asp) [cytoplasm] + 0.022 tRNA(Glu) [cytoplasm] + 0.042 tRNA(Phe) [cytoplasm] + 0.054 tRNA(Gly) [cytoplasm] + 0.006 tRNA(His) [cytoplasm] + 0.042 tRNA(Ile) [cytoplasm] + 0.02 tRNA(Lys) [cytoplasm] + 0.035 tRNA(Leu) [cytoplasm] + 0.024 tRNA(Met) [cytoplasm] + 0.022 tRNA(Asn) [cytoplasm] + 0.024 tRNA(Pro) [cytoplasm] + 0.017 tRNA(Gln) [cytoplasm] + 0.021 tRNA(Arg) [cytoplasm] + 0.048 tRNA(Ser) [cytoplasm] + 0.029 tRNA(Thr) [cytoplasm] + 0.05 tRNA(Val) [cytoplasm] + 0.012 tRNA(Trp) [cytoplasm] + 0.029 tRNA(Tyr) [cytoplasm] + 0.57 capacity pm_translation [cytoplasm] + 2.85 ADP [cytoplasm] + 0.0285 capacity pm_folding [cytoplasm] + 0.003 protein [endoplasmic reticulum] + 0.57 capacity pm_secretion [cytoplasm] + macromolecule YHR094C (P32465) [cell envelope]. production reaction for YHR094C (µmol), no gene assigned.
- macromolecule YHR094C (P32465) [cell envelope] + 204.61 fwd efficiency GLCt1_iso11_enzyme [cytoplasm] → 0.57 compartment density for ce [cell envelope] + 0.57 compartment density for cell [cell]. GLCt1_iso11_enzyme concentration (µmol), encoded by HXT1 [YHR094C].
- macromolecule YHR094C (P32465) [cell envelope] + 45 rev efficiency TAGAT_Dt_iso8_enzyme [cytoplasm] → 0.57 compartment density for ce [cell envelope] + 0.57 compartment density for cell [cell]. TAGAT_Dt_iso8_enzyme concentration (µmol), encoded by HXT1 [YHR094C].